A KEGG organism pathway
Organism: Selenomonas sp. oral taxon 136 (Prokaryotes > Bacteria > other Bacillota > Selenomonas)
Projected from a reference pathway through KEGG orthologs, so not all of it need apply to this organism.

Reactions:
  Succinate <=> Fumarate. Quinone + Succinate <=> Hydroquinone + Fumarate (R02164, EC 1.3.5.1). Catalysed by succinate dehydrogenase flavoprotein subunit: sdhA (AXE86_09490); succinate dehydrogenase iron-sulfur subunit: AXE86_07360, sdhB (AXE86_09495); succinate dehydrogenase cytochrome b subunit: AXE86_07355, AXE86_09485.
  (R)-Malate <=> Pyruvate. (R)-Malate + NAD+ <=> Pyruvate + CO2 + NADH + H+ (R00215, EC 1.1.1.83). Catalysed by tartrate dehydrogenase/decarboxylase / D-malate dehydrogenase: AXE86_11670.
  Pyruvate => Acetyl-CoA. Acetyl-CoA + Formate <=> CoA + Pyruvate (R00212, EC 2.3.1.54). Catalysed by formate C-acetyltransferase: AXE86_07460.
  Pyruvate => (S)-2-Acetolactate. (S)-2-Acetolactate + CO2 <=> 2 Pyruvate (R00226, EC 2.2.1.6). Catalysed by acetolactate synthase I/II/III large subunit: AXE86_07115, AXE86_08525, AXE86_08635; acetolactate synthase I/III small subunit: AXE86_03380, AXE86_08530.
  Pyruvate => Acetyl-CoA. 2 Reduced ferredoxin + Acetyl-CoA + CO2 + 2 H+ <=> 2 Oxidized ferredoxin + Pyruvate + CoA (R01196, EC 1.2.7.1, 1.2.7.11). Catalysed by 2-oxoglutarate/2-oxoacid ferredoxin oxidoreductase subunit alpha: AXE86_04755; 2-oxoglutarate/2-oxoacid ferredoxin oxidoreductase subunit beta: AXE86_04760; pyruvate-ferredoxin/flavodoxin oxidoreductase: AXE86_09895.
  Glutaconyl-1-CoA => Crotonoyl-CoA. Glutaconyl-1-CoA <=> Crotonoyl-CoA + CO2 (R03028, EC 1.3.8.6, 7.2.4.5). Catalysed by carboxybiotin decarboxylase: AXE86_04440; glutaconyl-CoA/methylmalonyl-CoA decarboxylase subunit gamma: AXE86_07795; glutaconyl-CoA/methylmalonyl-CoA decarboxylase subunit delta: AXE86_04445.
  Succinyl-CoA <=> Succinate. Succinyl-CoA + Acetate <=> Acetyl-CoA + Succinate (R10343, EC 2.8.3.18). Catalysed by succinyl-CoA:acetate CoA-transferase: AXE86_07765.

Compounds on the reference map, across all species:
Pyruvate; Acetyl-CoA; L-Glutamate; 2-Oxoglutarate; Succinate; Succinyl-CoA; Fumarate; Methanol; Butanoyl-CoA; Acetoacetate; Acetone; Succinate semialdehyde; Butanoic acid; Acetoacetyl-CoA; 4-Aminobutanoate; (S)-3-Hydroxy-3-methylglutaryl-CoA; (R)-Malate; Diacetyl; (R)-Acetoin; Crotonoyl-CoA; 4-Hydroxybutanoic acid; (R)-3-Hydroxybutanoate; (S)-3-Hydroxybutanoyl-CoA; Maleic acid; Butanal; (S)-Acetoin; Propan-2-ol; Vinylacetyl-CoA; Glutaconyl-1-CoA; Butanoylphosphate; 2-Hydroxyglutarate; (R,R)-Butane-2,3-diol; (S,S)-Butane-2,3-diol; 2-Hydroxyglutaryl-CoA; (R)-3-Hydroxybutanoyl-CoA; (R)-3-((R)-3-Hydroxybutanoyloxy)butanoate; (S)-2-Acetolactate; 1-Butanol; Poly-beta-hydroxybutyrate; 3-Butynoate; 3-Butyn-1-al; 3-Butyn-1-ol; 4-Hydroxybutyryl-CoA; Methyl acetate; meso-2,3-Butanediol; Propane; Butane

This pathway is Butanoate metabolism - Selenomonas sp. oral taxon 136.
KEGG pathway selo00650
Class: Metabolism > Carbohydrate metabolism

Related pathways:
  Glycolysis / Gluconeogenesis; Citrate cycle (TCA cycle); Alanine, aspartate and glutamate metabolism; Arginine and proline metabolism; Pyruvate metabolism; Vitamin B6 metabolism
